1538463.5 (emmamglass/ProbioticsAndWomensHealth): Methane metabolism
Organism: Nocardia donostiensis
14 reactions and 31 genes.
The model file names no subsystems; reactions are grouped by the subsystem or pathway that their identifiers have in BiGG, VMH, KEGG or MetaCyc, so a group may be only a fragment of its pathway.
The model names genes by KEGG entries, such as nal:B005_2927. These are probably homologs, not this organism's own genes.

- (CH3)3N + NADH + O2 => (CH3)3NO + H2O + NAD in the cytosol. N,N,N-Trimethylamine,Nadph:Oxygen Oxidoreductase (N-Oxide-Forming) (EC 1.14.13.148, 1.14.13.8), encoded by nal:B005_2927.
- H4MPT + L-Serine <=> 5,10-Methylenetetrahydromethanopterin + H2O + Glycine in the cytosol. 5,10-methylenetetrahydromethanopterin:glycine hydroxymethyltransferase (EC 2.1.2.-, 2.1.2.1), encoded by nfa:NFA_48130 or aji:C0Z10_10315.
- Reduced coenzyme F420 + 5,10-Methylenetetrahydromethanopterin <=> Coenzyme F420 + 5-Methyl-H4MPT + H+ in the cytosol. 5,10-Methylenetetrahydromethanopterin:coenzyme-F420 oxidoreductase (EC 1.5.98.2, 1.5.99.11), encoded by nno:NONO_c58860 or micg:GJV80_12635 or gpo:GPOL_c36980 or fpl:Ferp_0743 or sls:SLINC_2815 or afu:AF_1066 or bsol:FSW04_00070 or npl:FGF80_09575 or scya:EJ357_46330 or ast:Asulf_02156 or actw:F7P10_02275 or salr:FQU85_03600 or pmad:BAY61_22070.
- H2O + 2 S-Adenosyl-L-methionine + p-hydroxyphenylpyruvate + 4--1-D-Ribitylamino-5-aminouracil => 2 L-Methionine + Oxalate + 2 5'-Deoxyadenosine + 7,8-didemethyl-8-hydroxy-5-deazariboflavin + NH3 + 3 H+ in the cytosol. 4-hydroxyphenylpyruvate:5-amino-6-(D-ribitylamino)uracil 4-hydroxybenzyltransferase (EC 2.5.1.77), encoded by ncy:NOCYR_4499.
- lactyl-(2)-diphospho-(5')-guanosine + 7,8-didemethyl-8-hydroxy-5-deazariboflavin => 10-[(2S,3S,4R)-5-{[(1S)-1-carboxylatoethyl phosphonato]oxy}-2,3,4-trihydroxypentyl]-8-hydroxy- 2,4-dioxo-2H,3H,4H,10H-pyrimido[4,5-b]quinolin-3-ide + H+ + GMP in the cytosol. (2S)-Lactyl-2-Diphospho-5'-Guanosine:7,8-Didemethyl-8-Hydroxy-5-Deazariboflavin Lactylphosphotransferase (EC 2.7.8.28), encoded by oek:FFI11_000580 or nbr:O3I_035160.
- L-Glutamate + GTP + 10-[(2S,3S,4R)-5-{[(1S)-1-carboxylatoethyl phosphonato]oxy}-2,3,4-trihydroxypentyl]-8-hydroxy- 2,4-dioxo-2H,3H,4H,10H-pyrimido[4,5-b]quinolin-3-ide => Coenzyme F420-1 + Phosphate + GDP + H+ in the cytosol. L-glutamate:coenzyme F420-0 ligase (GDP-forming) (EC 6.3.2.31), encoded by rrd:RradSPS_0882 or nbr:O3I_035155.
- Coenzyme F420-1 + L-Glutamate + GTP => Phosphate + GDP + H+ + Coenzyme F420 in the cytosol. L-glutamate:coenzyme F420-1 ligase (GDP-forming) (EC 6.3.2.34), encoded by rrd:RradSPS_0882 or nbr:O3I_035155.
- S-(Hydroxymethyl)glutathione + NAD <=> S-Formylglutathione + NADH + H+ in the cytosol. RXN-2962 (EC 1.-.-.-, 1.1.1.284), encoded by nah:F5544_13920 or rav:AAT18_13615 or gob:Gobs_1778 or msm:MSMEG_6616.
- CoM-S-S-CoB + Dihydromethanophenazine <=> HTP + Methanophenazine + CoM in the cytosol. Coenzyme B:coenzyme M:methanophenazine oxidoreductase (EC 1.8.98.1), encoded by nom:AAT17_00635.
- Glycerone-phosphate + Glyceraldehyde3-phosphate <=> D-fructose-1,6-bisphosphate in the cytosol. Fructose-Bisphosphate Aldolase, Putative (EC 4.1.2.13), encoded by ncy:NOCYR_5230.
- ATP + D-fructose-6-phosphate <=> D-fructose-1,6-bisphosphate + ADP + H+ in the cytosol. Phosphofructokinase (EC 2.7.1.11), encoded by nfa:NFA_42410.
- H2O + D-fructose-1,6-bisphosphate <=> Phosphate + D-fructose-6-phosphate in the cytosol. Fructose-1,6-Bisphosphatase, Putative / D-Fructose-1,6-Bisphosphate 1-Phosphohydrolase, Putative / Fbpase, Putative (EC 3.1.3.11), encoded by ncy:NOCYR_4563.
- (2S)-2-(phosphonatooxy)propanoate + GTP <=> PPi + lactyl-(2)-diphospho-(5')-guanosine in the cytosol. GTP:2-phospho-L-lactate guanylyltransferase (EC 2.7.7.68), encoded by ncy:NOCYR_3926.
- NADP + Formate => NADPH + CO2 in the cytosol. Formate dehydrogenase (NADP+) (EC 1.17.1.10, 1.2.1.43), encoded by dgi:Desgi_2136.